1262888.0 (lanl/friendlyNets): Exchange and demand reactions
Organism: Eubacterium sp. CAG:274
63 reactions.

Boundary reactions, extracellular space, both ways: H+; Fumarate; Succinate; L-methionine R-oxide; Pb; Salicin; L-Proline; Na+; Cd2+; GLUM; D-Fructose; L-Glutamate; Urea; Ca2+; Cu2+; L-Leucine; D-Mannitol; chromate; NH3; Maltose; Phosphate; L-Methionine; Zn2+; Sucrose; Dulcose; Spermidine; D-Methionine; L-Aspartate; N-Acetyl-D-glucosamine; Ursin; Putrescine; XAN; Riboflavin; Sorbitol; K+; D-Mannose; Fe2+; Sulfate; Co2+; L-Methionine S-oxide; Hg2+; D-Glucose; TRHL; H2S2O3; L-Isoleucine; BIOT; Uracil; L-Valine; Thiamin; Ciliatine; H2O; Mg; fe3; O2; CO2.
Boundary reactions, cytosol, leaves the system: S-Adenosyl-4-methylthio-2-oxobutanoate; Biomass; glycogen(n-1).
Boundary reactions, extracellular space, enters the system: Mn2+; GSH; Heme; Cl-; 1,2-Diacyl-sn-glycerol dioctadecanoyl.